One subsystem of AGORA2 Acinetobacter baumannii AB 909 01 7, a genome-scale metabolic model of Acinetobacter baumannii AB 909 01 7, version 2.01: 9 reactions and 14 genes.

1. 5 carboxymethyl 2 hydroxymuconate delta isomerase, EC 5.3.3.10
   5-Carboxymethyl-2-hydroxymuconate <=> 5-Carboxy-2-oxohept-3-enedioate  (cytosol)
   Genes: B765_RS0111230
   MetaNetX MNXR81415

2. Arogenate dehydrogenase (NAD+), EC 1.3.1.43
   L-Arogenate + NAD+ <=> CO2 + NADH + L-tyrosine  (cytosol)
   Genes: 1221269.3.1404_23.peg
   MetaNetX MNXR7251

3. Tyrosine Transaminase, EC 2.6.1.1, 2.6.1.5, 2.6.1.57, 2.6.1.9
   2-Oxoglutarate + L-tyrosine <=> 3-(4-hydroxyphenyl)pyruvate + L-glutamate  (cytosol)
   Genes: 1221269.3.1384_21.peg or 1221269.3.3010_21.peg or 1221269.3.3286_21.peg or 1221269.3.3302_21.peg or 1221269.3.3357_21.peg or 1221269.3.3381_16.peg or 1221269.3.3438_20.peg or 1221269.3.660_21.peg or 1221269.3.908_21.peg
   KEGG R00734; MetaNetX MNXR105000

4. 4-Hydroxyphenylpyruvate:Oxygen Oxidoreductase, EC 1.13.11.27
   3-(4-hydroxyphenyl)pyruvate + O2 => CO2 + homogentisate  (cytosol)
   Genes: B765_RS0115680
   Rhea 16192; KEGG R02521; MetaNetX MNXR94843

5. indolepyruvate ferredoxin oxidoreductase (hydroxyphenylpyvurate), EC 1.2.7.8
   3-(4-hydroxyphenyl)pyruvate + CoA + Oxidized ferredoxin + H+ <=> CO2 + Reduced ferredoxin + 4-Hydroxyphenylacetyl-CoA  (cytosol)

6. phenylacetate-CoA ligase (hydroxyphenylacetate), EC 6.2.1.-
   4-hydroxyphenylacetate + ATP + CoA <=> AMP + 4-Hydroxyphenylacetyl-CoA + Diphosphate  (cytosol)

7. prephenate dehydrogenase, EC 1.3.1.12
   NAD+ + Prephenate => 3-(4-hydroxyphenyl)pyruvate + CO2 + NADH  (cytosol)
   Genes: 1221269.3.1404_23.peg
   MetaNetX MNXR4402

8. PrephenateNADP+ oxidoreductase(decarboxylating), EC 1.3.1.13
   NADP+ + Prephenate => 3-(4-hydroxyphenyl)pyruvate + CO2 + NADPH  (cytosol)
   Genes: B765_RS0107165
   MetaNetX MNXR4403

9. Tyramine:Oxygen Oxidoreductase (Deaminating) (Flavin-Containing) (Cytosol), EC 1.4.3.21, 1.4.3.4, 1.4.9.2, 1.4.99.4
   H2O + O2 + Tyramine => (4-hydroxyphenyl)acetaldehyde + Hydrogen peroxide + Ammonium  (cytosol)
   Genes: B765_RS0116210
   KEGG R02382; MetaNetX MNXR104996

Genes: B765_RS0115680, B765_RS0111230, 1221269.3.1404_23.peg, B765_RS0107165, B765_RS0116210, 1221269.3.1384_21.peg, 1221269.3.3010_21.peg, 1221269.3.3286_21.peg, 1221269.3.3302_21.peg, 1221269.3.3357_21.peg, 1221269.3.3381_16.peg, 1221269.3.3438_20.peg, 1221269.3.660_21.peg, 1221269.3.908_21.peg

Subsystem: Tyrosine metabolism